Terpenoid backbone biosynthesis in Enterococcus faecalis R712
Subsystem of 699186.6 (emmamglass/PATHGENN), a genome-scale metabolic model of Enterococcus faecalis R712. It holds 14 reactions and 15 genes.
The model file names no subsystems; reactions are grouped by the subsystem or pathway that their identifiers have in BiGG, VMH, KEGG or MetaCyc, so a group may be only a fragment of its pathway.
Gene identifiers with a prefix, such as efa:EF0051, appear to be sequence matches in KEGG and can belong to other species.

reaction | equation | compartment | EC | gene rule | PMID
Cdp-Me Kinase | 4--cytidine5-diphospho-2-C-methyl-D-erythritol + ATP ⇌ 2-phospho-4--cytidine5-diphospho-2-C-methyl-D-erythritol + ADP + H+ | cytosol | 2.7.1.148 | efa:EF0051 | -
2-C-methyl-D-erythritol 2,4-cyclodiphosphate synthase | 2-C-methyl-D-erythritol2-4-cyclodiphosphate + CMP → 2-phospho-4--cytidine5-diphospho-2-C-methyl-D-erythritol | cytosol | 4.6.1.12 | efa:EF0042 | -
Atp:(R)-5-Phosphomevalonate Phosphotransferase | 5-phosphomevalonate + ATP + H+ ⇌ ADP + 5-diphosphomevalonate | cytosol | 2.7.4.2 | efa:EF0902 | -
Atp:(R)-5-Diphosphomevalonate Carboxy-Lyase (Adding Atp; Isopentenyl-Diphosphate-Forming) | 5-diphosphomevalonate + ATP → Isopentenyldiphosphate + ADP + Phosphate + CO2 | cytosol | 4.1.1.33 | efl:EF62_1276 | -
Heppp Synthase | 4 Isopentenyldiphosphate + Farnesyldiphosphate → all-trans-Heptaprenyl diphosphate + 4 PPi + 4 H+ | cytosol | 2.5.1.30 | efs:EFS1_2669 or efa:EF2057 or efa:EF3259 or sth:STH903 | -
(2E,6E)-farnesyl diphosphate synthase | Geranyldiphosphate + Isopentenyldiphosphate → PPi + H+ + Farnesyldiphosphate | cytosol | 2.5.1.10 | efq:DR75_39 | -
Trans,Trans-Farnesyl-Diphosphate:Isopentenyl-Diphosphate Farnesyltranstransferase | Isopentenyldiphosphate + Farnesyldiphosphate → Geranylgeranyl diphosphate + PPi + H+ | cytosol | 2.5.1.29 | efq:DR75_39 | -
(2E,6E)-farnesyl diphosphate synthetase | DMAPP + Isopentenyldiphosphate → PPi + H+ + Geranyldiphosphate | cytosol | 2.5.1.1 | efq:DR75_39 | -
Isopentenylpyrophosphate Isomerase | Isopentenyldiphosphate ⇌ DMAPP | cytosol | 5.3.3.2 | efi:OG1RF_10628 or sti:Sthe_2006 | -
Di-Trans,Poly-Cis-Decaprenyl-Diphosphate:Isopentenyl-Diphosphate | trans,trans,cis-Geranylgeranyl diphosphate + 7 Isopentenyldiphosphate → 7 PPi + 7 H+ + Bactoprenyl diphosphate | cytosol | 2.5.1.31 | efa:EF2495 | -
(E)-4-hydroxy-3-methylbut-2-en-1-yl-diphosphate:oxidized ferredoxin | 2 Reducedferredoxin + 2 H+ + 2-C-methyl-D-erythritol2-4-cyclodiphosphate ⇌ 1-Hydroxy-2-methyl-2-butenyl 4-diphosphate + 2 Oxidizedferredoxin + H2O | cytosol | 1.17.7.1 | azz:DEW08_08080 | -
(E)-4-hydroxy-3-methylbut-2-en-1-yl diphosphate reductase | NADH + H+ + 1-Hydroxy-2-methyl-2-butenyl 4-diphosphate → H2O + NAD + DMAPP | cytosol | 1.17.1.2 | sth:STH1670 | -
(E)-4-hydroxy-3-methylbut-2-en-1-yl diphosphate reductase | NADPH + H+ + 1-Hydroxy-2-methyl-2-butenyl 4-diphosphate → H2O + NADP + Isopentenyldiphosphate | cytosol | 1.17.1.2 | sth:STH1670 | -
Hydroxymethylglutaryl-Coa Reductase | Mevalonic acid + 2 NAD + CoA ⇌ HMG-CoA + 2 NADH + 2 H+ | cytosol | 1.1.1.88 | efa:EF1364 | -

Genes: efs:EFS1_2669, efa:EF2057, efa:EF3259, sth:STH903, efq:DR75_39, efi:OG1RF_10628, sti:Sthe_2006, efl:EF62_1276, efa:EF0051, efa:EF0042, efa:EF0902, efa:EF2495, azz:DEW08_08080, efa:EF1364, sth:STH1670